# Biosynthesis of secondary metabolites - Uncultured Sphingopyxis sp. UC10 (part 1 of 3)
KEGG pathway sphu01110
Organism: Uncultured Sphingopyxis sp. UC10 (Prokaryotes > Bacteria > Alphaproteobacteria > Sphingopyxis)
Projected from a reference pathway through KEGG orthologs, so not all of it need apply to this organism.
Class: Pathway map

Valine/isoleucine biosynthesis, pyruvate => valine / 2-oxobutanoate => isoleucine (module M00019, complete in this genome)
(1) Pyruvate <=> (S)-2-Acetolactate. (S)-2-Acetolactate + CO2 <=> 2 Pyruvate (R00226, EC 2.2.1.6). Catalysed by acetolactate synthase I/II/III large subunit: SPPYR_2602; acetolactate synthase I/III small subunit: ilvH (SPPYR_1118).
(2) (S)-2-Acetolactate <=> 3-Hydroxy-3-methyl-2-oxobutanoic acid (R05071, EC 1.1.1.86). Catalysed by ketol-acid reductoisomerase: ilvC (SPPYR_1117).
(3) 3-Hydroxy-3-methyl-2-oxobutanoic acid <=> (R)-2,3-Dihydroxy-3-methylbutanoate. (R)-2,3-Dihydroxy-3-methylbutanoate + NADP+ <=> 3-Hydroxy-3-methyl-2-oxobutanoic acid + NADPH + H+ (R04440, EC 1.1.1.86). Catalysed by ketol-acid reductoisomerase: ilvC.
  Alternative to steps 2-3: (S)-2-Acetolactate => (R)-2,3-Dihydroxy-3-methylbutanoate. (R)-2,3-Dihydroxy-3-methylbutanoate + NADP+ <=> (S)-2-Acetolactate + NADPH + H+ (R04439, EC 1.1.1.86). Catalysed by ketol-acid reductoisomerase: ilvC.
(4) (R)-2,3-Dihydroxy-3-methylbutanoate <=> 3-Methyl-2-oxobutanoic acid. (R)-2,3-Dihydroxy-3-methylbutanoate <=> 3-Methyl-2-oxobutanoic acid + H2O (R04441, EC 4.2.1.9). Catalysed by dihydroxy-acid dehydratase: ilvD (SPPYR_0644), ilvD (SPPYR_1850).
(5) 3-Methyl-2-oxobutanoic acid <=> L-Valine. L-Valine + 2-Oxoglutarate <=> 3-Methyl-2-oxobutanoic acid + L-Glutamate (R01214, EC 2.6.1.42). Catalysed by branched-chain amino acid aminotransferase: ilvE (SPPYR_2961).
(6) New starting compound: 2-Oxobutanoate <=> (S)-2-Aceto-2-hydroxybutanoate. Pyruvate + 2-Oxobutanoate <=> (S)-2-Aceto-2-hydroxybutanoate + CO2 (R08648, EC 2.2.1.6). Catalysed by acetolactate synthase I/II/III large subunit: SPPYR_2602; acetolactate synthase I/III small subunit: ilvH.
(7) (S)-2-Aceto-2-hydroxybutanoate <=> (R)-3-Hydroxy-3-methyl-2-oxopentanoate (R05069, EC 1.1.1.86). Catalysed by ketol-acid reductoisomerase: ilvC.
(8) (R)-3-Hydroxy-3-methyl-2-oxopentanoate <=> (R)-2,3-Dihydroxy-3-methylpentanoate. (R)-2,3-Dihydroxy-3-methylpentanoate + NADP+ <=> (R)-3-Hydroxy-3-methyl-2-oxopentanoate + NADPH + H+ (R05068, EC 1.1.1.86). Catalysed by ketol-acid reductoisomerase: ilvC.
(9) (R)-2,3-Dihydroxy-3-methylpentanoate <=> (S)-3-Methyl-2-oxopentanoic acid. (R)-2,3-Dihydroxy-3-methylpentanoate <=> (S)-3-Methyl-2-oxopentanoic acid + H2O (R05070, EC 4.2.1.9). Catalysed by dihydroxy-acid dehydratase: ilvD.
(10) (S)-3-Methyl-2-oxopentanoic acid <=> L-Isoleucine. L-Isoleucine + 2-Oxoglutarate <=> (S)-3-Methyl-2-oxopentanoic acid + L-Glutamate (R02199, EC 2.6.1.42). Catalysed by branched-chain amino acid aminotransferase: ilvE.

Histidine biosynthesis, PRPP => histidine (module M00026, complete in this genome)
(1) 5-Phospho-alpha-D-ribose 1-diphosphate <=> 1-(5-Phospho-D-ribosyl)-ATP. 1-(5-Phospho-D-ribosyl)-ATP + Diphosphate <=> ATP + 5-Phospho-alpha-D-ribose 1-diphosphate (R01071, EC 2.4.2.17). Catalysed by ATP phosphoribosyltransferase: hisG (SPPYR_2491); ATP phosphoribosyltransferase regulatory subunit: hisZ (SPPYR_2632).
(2) 1-(5-Phospho-D-ribosyl)-ATP <=> Phosphoribosyl-AMP. 1-(5-Phospho-D-ribosyl)-ATP + H2O <=> Phosphoribosyl-AMP + Diphosphate (R04035, EC 3.6.1.31). Catalysed by phosphoribosyl-ATP pyrophosphohydrolase: hisE (SPPYR_3436).
(3) Phosphoribosyl-AMP <=> 5-(5-Phospho-D-ribosylaminoformimino)-1-(5-phosphoribosyl)-imidazole-4-carboxamide. Phosphoribosyl-AMP + H2O <=> 5-(5-Phospho-D-ribosylaminoformimino)-1-(5-phosphoribosyl)-imidazole-4-carboxamide (R04037, EC 3.5.4.19). Catalysed by phosphoribosyl-AMP cyclohydrolase: hisI (SPPYR_1694).
(4) 5-(5-Phospho-D-ribosylaminoformimino)-1-(5-phosphoribosyl)-imidazole-4-carboxamide <=> N-(5'-Phospho-D-1'-ribulosylformimino)-5-amino-1-(5''-phospho-D-ribosyl)-4-imidazolecarboxamide (R04640, EC 5.3.1.16). Catalysed by phosphoribosylformimino-5-aminoimidazole carboxamide ribotide isomerase: hisA (SPPYR_3165).
(5) N-(5'-Phospho-D-1'-ribulosylformimino)-5-amino-1-(5''-phospho-D-ribosyl)-4-imidazolecarboxamide <=> D-erythro-1-(Imidazol-4-yl)glycerol 3-phosphate. N-(5'-Phospho-D-1'-ribulosylformimino)-5-amino-1-(5''-phospho-D-ribosyl)-4-imidazolecarboxamide + L-Glutamine <=> D-erythro-1-(Imidazol-4-yl)glycerol 3-phosphate + 1-(5'-Phosphoribosyl)-5-amino-4-imidazolecarboxamide + L-Glutamate (R04558, EC 4.3.2.10). Catalysed by imidazole glycerol-phosphate synthase subunit HisF: hisF (SPPYR_3164); imidazole glycerol-phosphate synthase subunit HisH: hisH (SPPYR_3166).
(6) D-erythro-1-(Imidazol-4-yl)glycerol 3-phosphate <=> 3-(Imidazol-4-yl)-2-oxopropyl phosphate. D-erythro-1-(Imidazol-4-yl)glycerol 3-phosphate <=> 3-(Imidazol-4-yl)-2-oxopropyl phosphate + H2O (R03457, EC 4.2.1.19). Catalysed by imidazoleglycerol-phosphate dehydratase: hisB (SPPYR_3168).
(7) 3-(Imidazol-4-yl)-2-oxopropyl phosphate <=> L-Histidinol phosphate. L-Histidinol phosphate + 2-Oxoglutarate <=> 3-(Imidazol-4-yl)-2-oxopropyl phosphate + L-Glutamate (R03243, EC 2.6.1.9). Catalysed by histidinol-phosphate aminotransferase: SPPYR_3592.
(8) L-Histidinol phosphate <=> L-Histidinol. L-Histidinol phosphate + H2O <=> L-Histidinol + Orthophosphate (R03013, EC 3.1.3.15). Catalysed by histidinol-phosphatase: SPPYR_3826.
(9) L-Histidinol <=> L-Histidinal. L-Histidinol + NAD+ <=> L-Histidinal + NADH + H+ (R03012, EC 1.1.1.23). Catalysed by histidinol dehydrogenase: hisD (SPPYR_2490).
(10) L-Histidinal <=> L-Histidine. L-Histidinal + H2O + NAD+ <=> L-Histidine + NADH + H+ (R01163, EC 1.1.1.23). Catalysed by histidinol dehydrogenase: hisD.

Shikimate pathway, phosphoenolpyruvate + erythrose-4P => chorismate (module M00022, complete in this genome)
(1) Phosphoenolpyruvate + D-Erythrose 4-phosphate <=> 2-Dehydro-3-deoxy-D-arabino-heptonate 7-phosphate. Phosphoenolpyruvate + D-Erythrose 4-phosphate + H2O <=> 2-Dehydro-3-deoxy-D-arabino-heptonate 7-phosphate + Orthophosphate (R01826, EC 2.5.1.54). Catalysed by 3-deoxy-7-phosphoheptulonate synthase: DHS (SPPYR_0497).
(2) 2-Dehydro-3-deoxy-D-arabino-heptonate 7-phosphate <=> 3-Dehydroquinate. 2-Dehydro-3-deoxy-D-arabino-heptonate 7-phosphate <=> 3-Dehydroquinate + Orthophosphate (R03083, EC 4.2.3.4). Catalysed by 3-dehydroquinate synthase: aroB (SPPYR_2854).
(3) 3-Dehydroquinate <=> 3-Dehydroshikimate. 3-Dehydroquinate <=> 3-Dehydroshikimate + H2O (R03084, EC 4.2.1.10). Catalysed by 3-dehydroquinate dehydratase II: aroQ (SPPYR_3309).
(4) 3-Dehydroshikimate <=> Shikimate. Shikimate + NADP+ <=> 3-Dehydroshikimate + NADPH + H+ (R02413, EC 1.1.1.25). Catalysed by shikimate dehydrogenase: aroE (SPPYR_3639).
(5) Shikimate <=> Shikimate 3-phosphate. ATP + Shikimate <=> ADP + Shikimate 3-phosphate (R02412, EC 2.7.1.71). Catalysed by shikimate kinase: aroK (SPPYR_2853).
(6) Shikimate 3-phosphate <=> 5-O-(1-Carboxyvinyl)-3-phosphoshikimate. Phosphoenolpyruvate + Shikimate 3-phosphate <=> Orthophosphate + 5-O-(1-Carboxyvinyl)-3-phosphoshikimate (R03460, EC 2.5.1.19). Catalysed by 3-phosphoshikimate 1-carboxyvinyltransferase: aroA (SPPYR_1345).
(7) 5-O-(1-Carboxyvinyl)-3-phosphoshikimate <=> Chorismate. 5-O-(1-Carboxyvinyl)-3-phosphoshikimate <=> Chorismate + Orthophosphate (R01714, EC 4.2.3.5). Catalysed by chorismate synthase: aroC (SPPYR_2581).

Tryptophan biosynthesis, chorismate => tryptophan (module M00023, complete in this genome)
(1) Chorismate <=> Anthranilate. Chorismate + Ammonia <=> Anthranilate + Pyruvate + H2O (R00985, EC 4.1.3.27). Catalysed by anthranilate synthase component I: trpE (SPPYR_1829); anthranilate synthase component II: pabA (SPPYR_2151). Alternatively: Chorismate + L-Glutamine <=> Anthranilate + Pyruvate + L-Glutamate (R00986, EC 4.1.3.27). Catalysed by anthranilate synthase component I: trpE; anthranilate synthase component II: pabA.
(2) Anthranilate <=> N-(5-Phospho-D-ribosyl)anthranilate. N-(5-Phospho-D-ribosyl)anthranilate + Diphosphate <=> Anthranilate + 5-Phospho-alpha-D-ribose 1-diphosphate (R01073, EC 2.4.2.18). Catalysed by anthranilate phosphoribosyltransferase: trpD (SPPYR_2152).
(3) N-(5-Phospho-D-ribosyl)anthranilate <=> 1-(2-Carboxyphenylamino)-1-deoxy-D-ribulose 5-phosphate (R03509, EC 5.3.1.24). Catalysed by phosphoribosylanthranilate isomerase: trpF (SPPYR_1966).
(4) 1-(2-Carboxyphenylamino)-1-deoxy-D-ribulose 5-phosphate <=> Indoleglycerol phosphate. 1-(2-Carboxyphenylamino)-1-deoxy-D-ribulose 5-phosphate <=> Indoleglycerol phosphate + CO2 + H2O (R03508, EC 4.1.1.48). Catalysed by indole-3-glycerol phosphate synthase: trpC (SPPYR_2153).
(5) Indoleglycerol phosphate <=> L-Tryptophan. L-Serine + Indoleglycerol phosphate <=> L-Tryptophan + D-Glyceraldehyde 3-phosphate + H2O (R02722, EC 4.2.1.20). Catalysed by tryptophan synthase alpha chain: trpA (SPPYR_1969); tryptophan synthase beta chain: trpB (SPPYR_1967).

Glyoxylate cycle (module M00012, complete in this genome)
(1) Acetyl-CoA + Oxaloacetate <=> Citrate. Citrate + CoA <=> Acetyl-CoA + H2O + Oxaloacetate (R00351, EC 2.3.3.1). Catalysed by citrate synthase: gltA (SPPYR_2160).
(2) Citrate <=> cis-Aconitate. Citrate <=> cis-Aconitate + H2O (R01325, EC 4.2.1.3). Catalysed by aconitate hydratase: acnA (SPPYR_1231), acnA (SPPYR_3123).
(3) cis-Aconitate <=> Isocitrate. Isocitrate <=> cis-Aconitate + H2O (R01900, EC 4.2.1.3). Catalysed by aconitate hydratase: acnA.
(4) Isocitrate <=> Glyoxylate. Isocitrate <=> Succinate + Glyoxylate (R00479, EC 4.1.3.1). Catalysed by isocitrate/methylisocitrate lyase: aceA (SPPYR_2171).
(5) Acetyl-CoA + Glyoxylate <=> (S)-Malate. (S)-Malate + CoA <=> Acetyl-CoA + H2O + Glyoxylate (R00472, EC 2.3.3.9). Catalysed by malate synthase: glcB (SPPYR_0854).
(6) (S)-Malate <=> Oxaloacetate. (S)-Malate + NAD+ <=> Oxaloacetate + NADH + H+ (R00342, EC 1.1.1.37). Catalysed by malate dehydrogenase: mdh (SPPYR_2758).

Lycopene biosynthesis, geranylgeranyl-PP => lycopene (module M00097, complete in this genome)
(1) Geranylgeranyl diphosphate <=> Prephytoene diphosphate. 2 Geranylgeranyl diphosphate <=> Diphosphate + Prephytoene diphosphate (R02065, EC 2.5.1.32). Catalysed by 15-cis-phytoene synthase: SPPYR_2212, crtB (SPPYR_3145).
(2) Prephytoene diphosphate <=> 15-cis-Phytoene. Prephytoene diphosphate <=> Diphosphate + 15-cis-Phytoene (R04218, EC 2.5.1.32). Catalysed by 15-cis-phytoene synthase: SPPYR_2212, crtB.
(3) 15-cis-Phytoene <=> 15,9'-dicis-Phytofluene. Reaction R09653. No gene is listed for this step.
(4) 15,9'-dicis-Phytofluene <=> 9,15,9'-tricis-zeta-Carotene. Reaction R09654. No gene is listed for this step.
(5) 9,15,9'-tricis-zeta-Carotene <=> 9,9'-dicis-zeta-Carotene. Reaction R09655. No gene is listed for this step.
(6) 9,9'-dicis-zeta-Carotene <=> 7,9,9'-tricis-Neurosporene. Reaction R09656. No gene is listed for this step.
(7) 7,9,9'-tricis-Neurosporene <=> 7,9,7',9'-tetracis-Lycopene. Reaction R09658. No gene is listed for this step.
(8) 7,9,7',9'-tetracis-Lycopene <=> Lycopene. Reaction R07512. No gene is listed for this step.
(9) From the product of step 2: 15-cis-Phytoene <=> all-trans-Phytofluene. 15-cis-Phytoene + Acceptor <=> all-trans-Phytofluene + Reduced acceptor (R09692, EC 1.3.99.28, 1.3.99.29, 1.3.99.31). Catalysed by phytoene desaturase: crtI (SPPYR_3143).
(10) all-trans-Phytofluene <=> all-trans-zeta-Carotene. all-trans-Phytofluene + Acceptor <=> all-trans-zeta-Carotene + Reduced acceptor (R04787, EC 1.3.99.28, 1.3.99.29, 1.3.99.31). Catalysed by phytoene desaturase: crtI.
(11) all-trans-zeta-Carotene <=> all-trans-Neurosporene. all-trans-zeta-Carotene + Reduced acceptor + Oxygen <=> all-trans-Neurosporene + 2 H2O + Acceptor (R04798, EC 1.3.99.26, 1.3.99.28, 1.3.99.31). Catalysed by phytoene desaturase: crtI.
(12) all-trans-Neurosporene <=> Lycopene. all-trans-Neurosporene + Reduced acceptor + Oxygen <=> Lycopene + Acceptor + 2 H2O (R04800, EC 1.3.99.26, 1.3.99.31). Catalysed by phytoene desaturase: crtI.

Leucine biosynthesis, 2-oxoisovalerate => 2-oxoisocaproate (module M00432, complete in this genome)
(1) 3-Methyl-2-oxobutanoic acid + Acetyl-CoA <=> alpha-Isopropylmalate. alpha-Isopropylmalate + CoA <=> Acetyl-CoA + 3-Methyl-2-oxobutanoic acid + H2O (R01213, EC 2.3.3.13). Catalysed by 2-isopropylmalate synthase: leuA (SPPYR_1108).
(2) alpha-Isopropylmalate <=> (2R,3S)-3-Isopropylmalate. alpha-Isopropylmalate <=> 2-Isopropylmaleate + H2O (R03968, EC 4.2.1.33). Catalysed by 3-isopropylmalate/(R)-2-methylmalate dehydratase large subunit: leuC (SPPYR_0681), leuC (SPPYR_2440), leuC (SPPYR_3343); 3-isopropylmalate/(R)-2-methylmalate dehydratase small subunit: leuD (SPPYR_0682), leuD (SPPYR_2439), leuD (SPPYR_3344). Then: (2R,3S)-3-Isopropylmalate <=> 2-Isopropylmaleate + H2O (R04001, EC 4.2.1.33). Catalysed by 3-isopropylmalate/(R)-2-methylmalate dehydratase large subunit: leuC; 3-isopropylmalate/(R)-2-methylmalate dehydratase small subunit: leuD.
(3) (2R,3S)-3-Isopropylmalate => 4-Methyl-2-oxopentanoate. (2R,3S)-3-Isopropylmalate + NAD+ <=> (2S)-2-Isopropyl-3-oxosuccinate + NADH + H+ (R04426, EC 1.1.1.85). Catalysed by 3-isopropylmalate dehydrogenase: leuB (SPPYR_1230), leuB (SPPYR_1724). Then: 4-Methyl-2-oxopentanoate + CO2 <=> (2S)-2-Isopropyl-3-oxosuccinate (R01652). Non-enzymatic.

Zeaxanthin biosynthesis, lycopene => beta-carotene => zeaxanthin (module M01045, complete in this genome)
(1) Lycopene <=> gamma-Carotene (R05341, EC 5.5.1.19). Catalysed by lycopene beta-cyclase: crtY (SPPYR_3142).
(2) gamma-Carotene <=> beta-Carotene (R03824, EC 5.5.1.19). Catalysed by lycopene beta-cyclase: crtY.
(3) beta-Carotene <=> beta-Cryptoxanthin. beta-Carotene + 2 Reduced ferredoxin + H+ + Oxygen <=> beta-Cryptoxanthin + 2 Oxidized ferredoxin + H2O (R07558, EC 1.14.15.24). Catalysed by beta-carotene 3-hydroxylase: crtZ (SPPYR_3342).
(4) beta-Cryptoxanthin <=> Zeaxanthin. beta-Cryptoxanthin + 2 Reduced ferredoxin + H+ + Oxygen <=> Zeaxanthin + 2 Oxidized ferredoxin + H2O (R07559, EC 1.14.15.24). Catalysed by beta-carotene 3-hydroxylase: crtZ.

Phenylalanine biosynthesis, chorismate => phenylpyruvate => phenylalanine (module M00024, complete in this genome)
(1) Chorismate <=> Prephenate (R01715, EC 5.4.99.5). Catalysed by chorismate mutase: SPPYR_2226.
(2) Prephenate <=> Phenylpyruvate. Prephenate <=> Phenylpyruvate + H2O + CO2 (R01373, EC 4.2.1.51). Catalysed by prephenate dehydratase: SPPYR_2624.
(3) Phenylpyruvate <=> L-Phenylalanine. L-Phenylalanine + 2-Oxoglutarate <=> Phenylpyruvate + L-Glutamate (R00694, EC 2.6.1.1, 2.6.1.57, 2.6.1.9). Catalysed by aspartate aminotransferase: aatA (SPPYR_0212); histidinol-phosphate aminotransferase: SPPYR_3592; aromatic-amino-acid transaminase: tatA (SPPYR_0715).

Tyrosine biosynthesis, chorismate => arogenate => tyrosine (module M00040, complete in this genome)
(1) Chorismate <=> Prephenate. Reaction R01715 (SPPYR_2226), as in step 1 of module M00024.
(2) Prephenate <=> L-Arogenate. Oxaloacetate + L-Arogenate <=> L-Aspartate + Prephenate (R01731, EC 2.6.1.57). Catalysed by aromatic-amino-acid transaminase: tatA.
(3) L-Arogenate <=> L-Tyrosine. L-Arogenate + NAD+ <=> L-Tyrosine + CO2 + NADH + H+ (R00732, EC 1.3.1.43). Catalysed by cyclohexadieny/prephenate dehydrogenase: tyrC (SPPYR_3591).

Cysteine biosynthesis, serine => cysteine (module M00021, complete in this genome)
(1) L-Serine <=> O-Acetyl-L-serine. L-Serine + Acetyl-CoA <=> O-Acetyl-L-serine + CoA (R00586, EC 2.3.1.30). Catalysed by serine O-acetyltransferase: cysE (SPPYR_2211), SPPYR_3007.
(2) O-Acetyl-L-serine + Hydrogen sulfide <=> L-Cysteine. O-Acetyl-L-serine + Hydrogen sulfide <=> L-Cysteine + Acetate (R00897, EC 2.5.1.47). Catalysed by cysteine synthase: cysB (SPPYR_0898), cysK (SPPYR_1994).

Riboflavin biosynthesis, plants and bacteria, GTP => riboflavin/FMN/FAD (module M00125, partly present)
(1) GTP <=> 2,5-Diamino-6-(5-phospho-D-ribosylamino)pyrimidin-4(3H)-one. GTP + 4 H2O <=> Formate + 2,5-Diamino-6-(5-phospho-D-ribosylamino)pyrimidin-4(3H)-one + 2 Orthophosphate (R00425, EC 3.5.4.25). Catalysed by GTP cyclohydrolase II: ribA (SPPYR_3395); 3,4-dihydroxy 2-butanone 4-phosphate synthase / GTP cyclohydrolase II: ribB (SPPYR_3723).
(2) 2,5-Diamino-6-(5-phospho-D-ribosylamino)pyrimidin-4(3H)-one <=> 5-Amino-6-(5'-phosphoribosylamino)uracil. 2,5-Diamino-6-(5-phospho-D-ribosylamino)pyrimidin-4(3H)-one + H2O <=> 5-Amino-6-(5'-phosphoribosylamino)uracil + Ammonia (R03459, EC 3.5.4.26). Catalysed by diaminohydroxyphosphoribosylaminopyrimidine deaminase / 5-amino-6-(5-phosphoribosylamino)uracil reductase: SPPYR_3734.
(3) 5-Amino-6-(5'-phosphoribosylamino)uracil <=> 5-Amino-6-(5'-phospho-D-ribitylamino)uracil. 5-Amino-6-(5'-phospho-D-ribitylamino)uracil + NADP+ <=> 5-Amino-6-(5'-phosphoribosylamino)uracil + NADPH + H+ (R03458, EC 1.1.1.193). Catalysed by diaminohydroxyphosphoribosylaminopyrimidine deaminase / 5-amino-6-(5-phosphoribosylamino)uracil reductase: SPPYR_3734.
(4) 5-Amino-6-(5'-phospho-D-ribitylamino)uracil <=> 5-Amino-6-(1-D-ribitylamino)uracil. Reaction R07280. No gene is listed for this step.
(5) New starting compound: D-Ribulose 5-phosphate <=> L-3,4-Dihydroxybutan-2-one 4-phosphate. D-Ribulose 5-phosphate <=> L-3,4-Dihydroxybutan-2-one 4-phosphate + Formate (R07281, EC 4.1.99.12). Catalysed by 3,4-dihydroxy 2-butanone 4-phosphate synthase / GTP cyclohydrolase II: ribB.
(6) 5-Amino-6-(1-D-ribitylamino)uracil + L-3,4-Dihydroxybutan-2-one 4-phosphate <=> 6,7-Dimethyl-8-(D-ribityl)lumazine. 5-Amino-6-(1-D-ribitylamino)uracil + L-3,4-Dihydroxybutan-2-one 4-phosphate <=> 6,7-Dimethyl-8-(D-ribityl)lumazine + 2 H2O + Orthophosphate (R04457, EC 2.5.1.78). Catalysed by 6,7-dimethyl-8-ribityllumazine synthase: ribH (SPPYR_3724).
(7) 6,7-Dimethyl-8-(D-ribityl)lumazine <=> Riboflavin. 2 6,7-Dimethyl-8-(D-ribityl)lumazine <=> Riboflavin + 5-Amino-6-(1-D-ribitylamino)uracil (R00066, EC 2.5.1.9). Catalysed by riboflavin synthase: ribE (SPPYR_3733).
(8) Riboflavin <=> FMN. ATP + Riboflavin <=> ADP + FMN (R00549, EC 2.7.1.26). Catalysed by riboflavin kinase / FMN adenylyltransferase: ribF (SPPYR_3839).
(9) FMN <=> FAD. ATP + FMN <=> Diphosphate + FAD (R00161, EC 2.7.7.2). Catalysed by riboflavin kinase / FMN adenylyltransferase: ribF.

Heme biosynthesis, plants and bacteria, glutamate => heme (module M00121, partly present)
(1) L-Glutamate <=> L-Glutamyl-tRNA(Glu). tRNA(Glu) + L-Glutamate + ATP <=> L-Glutamyl-tRNA(Glu) + Diphosphate + AMP (R05578, EC 6.1.1.17). Catalysed by glutamyl-tRNA synthetase: gltX (SPPYR_2159), gltX (SPPYR_3830).
(2) L-Glutamyl-tRNA(Glu) <=> (S)-4-Amino-5-oxopentanoate. Reaction R04109. No gene is listed for this step.
(3) (S)-4-Amino-5-oxopentanoate <=> 5-Aminolevulinate. Reaction R02272. No gene is listed for this step.
(4) 5-Aminolevulinate <=> Porphobilinogen. 2 5-Aminolevulinate <=> Porphobilinogen + 2 H2O (R00036, EC 4.2.1.24). Catalysed by porphobilinogen synthase: hemB (SPPYR_0123).
(5) Porphobilinogen <=> Hydroxymethylbilane. 4 Porphobilinogen + H2O <=> Hydroxymethylbilane + 4 Ammonia (R00084, EC 2.5.1.61). Catalysed by hydroxymethylbilane synthase: hemC (SPPYR_3602).
(6) Hydroxymethylbilane <=> Uroporphyrinogen III. Hydroxymethylbilane <=> Uroporphyrinogen III + H2O (R03165, EC 4.2.1.75). Catalysed by uroporphyrinogen-III synthase: SPPYR_1581, SPPYR_3601.
(7) Uroporphyrinogen III <=> Coproporphyrinogen III. Uroporphyrinogen III <=> Coproporphyrinogen III + 4 CO2 (R03197, EC 4.1.1.37). Catalysed by uroporphyrinogen decarboxylase: hemE (SPPYR_3636).
(8) Coproporphyrinogen III <=> Protoporphyrinogen IX. Coproporphyrinogen III + Oxygen <=> Protoporphyrinogen IX + 2 CO2 + 2 H2O (R03220, EC 1.3.3.3). Catalysed by coproporphyrinogen III oxidase: hemF (SPPYR_2092). Alternatively: Coproporphyrinogen III + 2 S-Adenosyl-L-methionine <=> Protoporphyrinogen IX + 2 CO2 + 2 L-Methionine + 2 5'-Deoxyadenosine (R06895, EC 1.3.98.3). Catalysed by oxygen-independent coproporphyrinogen III oxidase: hemN (SPPYR_0802).
(9) Protoporphyrinogen IX => Protoporphyrin. Protoporphyrinogen IX + 3 Acceptor <=> Protoporphyrin + 3 Reduced acceptor (R12605, EC 1.3.99.-). Catalysed by protoporphyrinogen IX oxidase: SPPYR_3635.
(10) Protoporphyrin <=> Heme. Protoporphyrin + Fe2+ <=> Heme + 2 H+ (R00310, EC 4.98.1.1). Catalysed by protoporphyrin/coproporphyrin ferrochelatase: hemH (SPPYR_3297).

C5 isoprenoid biosynthesis, non-mevalonate pathway (module M00096, partly present)
(1) D-Glyceraldehyde 3-phosphate + Pyruvate <=> 1-Deoxy-D-xylulose 5-phosphate. Pyruvate + D-Glyceraldehyde 3-phosphate <=> 1-Deoxy-D-xylulose 5-phosphate + CO2 (R05636, EC 2.2.1.7). Catalysed by 1-deoxy-D-xylulose-5-phosphate synthase: dxs (SPPYR_3835).
(2) 1-Deoxy-D-xylulose 5-phosphate <=> 2-C-Methyl-D-erythritol 4-phosphate. 2-C-Methyl-D-erythritol 4-phosphate + NADP+ <=> 1-Deoxy-D-xylulose 5-phosphate + NADPH + H+ (R05688, EC 1.1.1.267). Catalysed by 1-deoxy-D-xylulose-5-phosphate reductoisomerase: dxr (SPPYR_0833).
(3) 2-C-Methyl-D-erythritol 4-phosphate <=> 4-(Cytidine 5'-diphospho)-2-C-methyl-D-erythritol. 2-C-Methyl-D-erythritol 4-phosphate + CTP <=> 4-(Cytidine 5'-diphospho)-2-C-methyl-D-erythritol + Diphosphate (R05633, EC 2.7.7.60). Catalysed by 2-C-methyl-D-erythritol 4-phosphate cytidylyltransferase / 2-C-methyl-D-erythritol 2,4-cyclodiphosphate synthase: ispDF (SPPYR_1944).
(4) 4-(Cytidine 5'-diphospho)-2-C-methyl-D-erythritol <=> 2-Phospho-4-(cytidine 5'-diphospho)-2-C-methyl-D-erythritol. 4-(Cytidine 5'-diphospho)-2-C-methyl-D-erythritol + ATP <=> 2-Phospho-4-(cytidine 5'-diphospho)-2-C-methyl-D-erythritol + ADP (R05634, EC 2.7.1.148). Catalysed by 4-diphosphocytidyl-2-C-methyl-D-erythritol kinase: ispE (SPPYR_1848).
(5) 2-Phospho-4-(cytidine 5'-diphospho)-2-C-methyl-D-erythritol <=> 2-C-Methyl-D-erythritol 2,4-cyclodiphosphate. 2-Phospho-4-(cytidine 5'-diphospho)-2-C-methyl-D-erythritol <=> 2-C-Methyl-D-erythritol 2,4-cyclodiphosphate + CMP (R05637, EC 4.6.1.12). Catalysed by 2-C-methyl-D-erythritol 4-phosphate cytidylyltransferase / 2-C-methyl-D-erythritol 2,4-cyclodiphosphate synthase: ispDF.
(6) 2-C-Methyl-D-erythritol 2,4-cyclodiphosphate <=> 1-Hydroxy-2-methyl-2-butenyl 4-diphosphate. 2-C-Methyl-D-erythritol 2,4-cyclodiphosphate + 2 Reduced ferredoxin <=> 1-Hydroxy-2-methyl-2-butenyl 4-diphosphate + H2O + 2 Oxidized ferredoxin (R08689, EC 1.17.7.1). Catalysed by (E)-4-hydroxy-3-methylbut-2-enyl-diphosphate synthase: SPPYR_3068, SPPYR_3069. Alternatively: 1-Hydroxy-2-methyl-2-butenyl 4-diphosphate + H2O + Oxidized flavodoxin <=> 2-C-Methyl-D-erythritol 2,4-cyclodiphosphate + Reduced flavodoxin (R10859, EC 1.17.7.3). Catalysed by (E)-4-hydroxy-3-methylbut-2-enyl-diphosphate synthase: SPPYR_3068, SPPYR_3069.
(7) 1-Hydroxy-2-methyl-2-butenyl 4-diphosphate <=> Isopentenyl diphosphate. 1-Hydroxy-2-methyl-2-butenyl 4-diphosphate + 2 Reduced ferredoxin + 2 H+ <=> Isopentenyl diphosphate + 2 Oxidized ferredoxin + H2O (R05884, EC 1.17.7.4). Catalysed by 4-hydroxy-3-methylbut-2-en-1-yl diphosphate reductase: ispH (SPPYR_1795).
(8) Isopentenyl diphosphate <=> Dimethylallyl diphosphate. Reaction R01123. No gene is listed for this step.

Lysine biosynthesis, DAP aminotransferase pathway, aspartate => lysine (module M00527, partly present)
(1) L-Aspartate <=> 4-Phospho-L-aspartate. ATP + L-Aspartate <=> ADP + 4-Phospho-L-aspartate (R00480, EC 2.7.2.4). Catalysed by aspartate kinase: lysC (SPPYR_0608), SPPYR_3380.
(2) 4-Phospho-L-aspartate <=> L-Aspartate 4-semialdehyde. L-Aspartate 4-semialdehyde + Orthophosphate + NADP+ <=> 4-Phospho-L-aspartate + NADPH + H+ (R02291, EC 1.2.1.11). Catalysed by aspartate-semialdehyde dehydrogenase: asd (SPPYR_0155).
(3) L-Aspartate 4-semialdehyde <=> (2S,4S)-4-Hydroxy-2,3,4,5-tetrahydrodipicolinate. L-Aspartate 4-semialdehyde + Pyruvate <=> (2S,4S)-4-Hydroxy-2,3,4,5-tetrahydrodipicolinate + H2O (R10147, EC 4.3.3.7). Catalysed by 4-hydroxy-tetrahydrodipicolinate synthase: dapA (SPPYR_1032).
(4) (2S,4S)-4-Hydroxy-2,3,4,5-tetrahydrodipicolinate <=> 2,3,4,5-Tetrahydrodipicolinate. 2,3,4,5-Tetrahydrodipicolinate + NAD+ + H2O <=> (2S,4S)-4-Hydroxy-2,3,4,5-tetrahydrodipicolinate + NADH + H+ (R04198, EC 1.17.1.8). Catalysed by 4-hydroxy-tetrahydrodipicolinate reductase: dapB (SPPYR_3889). Alternatively: 2,3,4,5-Tetrahydrodipicolinate + NADP+ + H2O <=> (2S,4S)-4-Hydroxy-2,3,4,5-tetrahydrodipicolinate + NADPH + H+ (R04199, EC 1.17.1.8). Catalysed by 4-hydroxy-tetrahydrodipicolinate reductase: dapB.
(5) 2,3,4,5-Tetrahydrodipicolinate <=> LL-2,6-Diaminoheptanedioate. Reaction R07613. No gene is listed for this step.
(6) LL-2,6-Diaminoheptanedioate <=> meso-2,6-Diaminoheptanedioate (R02735, EC 5.1.1.7). Catalysed by diaminopimelate epimerase: dapF (SPPYR_0130).
(7) meso-2,6-Diaminoheptanedioate <=> L-Lysine. meso-2,6-Diaminoheptanedioate <=> L-Lysine + CO2 (R00451, EC 4.1.1.20). Catalysed by diaminopimelate decarboxylase: lysA (SPPYR_0376), SPPYR_0866.

Ubiquinone biosynthesis, prokaryotes, chorismate (+ polyprenyl-PP) => ubiquinol (module M00117, partly present)
(1) Chorismate <=> 4-Hydroxybenzoate. Reaction R01302. No gene is listed for this step.
(2) 4-Hydroxybenzoate + all-trans-Polyprenyl diphosphate <=> 4-Hydroxy-3-polyprenylbenzoate. all-trans-Polyprenyl diphosphate + 4-Hydroxybenzoate <=> 4-Hydroxy-3-polyprenylbenzoate + Diphosphate (R05000, EC 2.5.1.39). Catalysed by 4-hydroxybenzoate polyprenyltransferase: SPPYR_3271.
(3) 4-Hydroxy-3-polyprenylbenzoate <=> 2-Polyprenylphenol. Reaction R04985. No gene is listed for this step.
(4) 2-Polyprenylphenol <=> 2-Polyprenyl-6-hydroxyphenol. Reaction R08768. No gene is listed for this step.
(5) 2-Polyprenyl-6-hydroxyphenol <=> 2-Polyprenyl-6-methoxyphenol. 2-Polyprenyl-6-hydroxyphenol + S-Adenosyl-L-methionine <=> 2-Polyprenyl-6-methoxyphenol + S-Adenosyl-L-homocysteine (R08769, EC 2.1.1.222). Catalysed by 2-polyprenyl-6-hydroxyphenyl methylase / 3-demethylubiquinone-9 3-methyltransferase: SPPYR_0596, ubiG (SPPYR_0609).
(6) 2-Polyprenyl-6-methoxyphenol <=> 2-Methoxy-6-all-trans-polyprenyl-1,4-benzoquinol. 2-Polyprenyl-6-methoxyphenol + Oxygen <=> 2-Methoxy-6-all-trans-polyprenyl-1,4-benzoquinol + H2O (R12658, EC 1.14.13.-). Catalysed by 2-octaprenyl-6-methoxyphenol hydroxylase: SPPYR_3391.
(7) 2-Methoxy-6-all-trans-polyprenyl-1,4-benzoquinol <=> 5-Methoxy-2-methyl-3-(all-trans-polyprenyl)benzene-1,4-diol. S-Adenosyl-L-methionine + 2-Methoxy-6-all-trans-polyprenyl-1,4-benzoquinol <=> S-Adenosyl-L-homocysteine + 5-Methoxy-2-methyl-3-(all-trans-polyprenyl)benzene-1,4-diol (R09737, EC 2.1.1.201). Catalysed by demethylmenaquinone methyltransferase / 2-methoxy-6-polyprenyl-1,4-benzoquinol methylase: ubiE (SPPYR_3916).
